AGORA2 Salmonella enterica subsp enterica serovar Enteritidis str 642044 4 1: ROS detoxification
Organism: Salmonella enterica subsp enterica serovar Enteritidis str 642044 4 1
3 reactions and 10 genes.

1. Superoxide Dismutase, EC 1.15.1.1
   2 H+ + 2 superoxide -> Hydrogen peroxide + O2  (cytosol)
   Genes: SEEE4441_RS39835 or (WP_000007299.1 or SEEE4441_RS33435) or (SEEE4441_RS33480 or SEEE4441_RS35495)

2. hydrogen peroxide reductase (thioredoxin), EC 1.11.1.7
   Hydrogen peroxide + Reduced thioredoxin -> 2 H2O + Oxidized thioredoxin  (cytosol)
   Genes: SEEE4441_RS25550

3. Hydrogen-Peroxide:Hydrogen-Peroxide Oxidoreductase Ec:1.11.1.6
   2 Hydrogen peroxide -> 2 H2O + O2  (cytosol)
   Genes: (WP_000488349.1 or WP_000019109.1 or SEEE4441_RS40105 or SEEE4441_RS27515) or (SEEE4441_RS27515 or SEEE4441_RS40105 or WP_000019109.1 or WP_000488349.1)

Genes: SEEE4441_RS39835, WP_000007299.1, SEEE4441_RS33435, SEEE4441_RS33480, SEEE4441_RS35495, SEEE4441_RS25550, WP_000488349.1, WP_000019109.1, SEEE4441_RS40105, SEEE4441_RS27515